Nitrogen metabolism in Prevotella melaninogenica
Subsystem of 28132.5 (emmamglass/Bacterial_Pathogens_GENRE_Database), a genome-scale metabolic model of Prevotella melaninogenica. It holds 5 reactions and 10 genes.
The model file names no subsystems; reactions are grouped by the subsystem or pathway that their identifiers have in BiGG, VMH, KEGG or MetaCyc, so a group may be only a fragment of its pathway.
Gene identifiers with a prefix, such as pmz:HMPREF0659_A5879, appear to be sequence matches in KEGG and can belong to other species.

1. ATP:carbamate phosphotransferase, EC 2.7.2.2
   Carbamate + ATP ⇌ ADP + Carbamoylphosphate  (cytosol)
   Genes: pmz:HMPREF0659_A5879 or pfus:ADJ77_02250 or haxi:HAALTHF_04080n

2. ammonia:ferricytochrome-c oxidoreductase, EC 1.7.2.2
   6 Cytochrome c3+ + 2 H2O + NH3 ⇌ Nitrite + 6 Cytochrome c2+ + 7 H+  (cytosol)
   Genes: pmz:HMPREF0659_A5772 or adp:NCTC12871_01190 or pje:CRM71_04000

3. reduced ferredoxin:dinitrogen oxidoreductase (ATP-hydrolysing), EC 1.18.6.1
   N2 + 16 H2O + 16 ATP + 8 Reducedferredoxin ⇌ 16 ADP + 16 Phosphate + 2 NH3 + 6 H+ + 8 Oxidizedferredoxin + H2  (cytosol)
   Genes: cki:Calkr_1798

4. Hydroxylamine Reductase (Nadh), EC 1.7.1.10, 1.7.99.1
   Hydroxylamine + NADH + 2 H+ → H2O + NAD + NH3  (cytosol)
   Genes: mew:MSWAN_2151 or pmz:HMPREF0659_A6866

5. Nitrous-Oxide:Ferricytochrome-C Oxidoreductase, EC 1.7.2.5
   2 NO + AH2 ⇌ Nitrous oxide + H2O + A  (cytosol)
   Genes: pro:HMPREF0669_01421